ecoli_k12-draft (kshitijtandon/fisabio-gapseq-workshop): L-phenylalanine degradation II (anaerobic)
Organism: an organism or community that the file does not name
4 reactions and 10 genes.

reaction | equation | compartment | EC | gene rule | PMID
L-Tryptophan:2-oxoglutarate aminotransferase | 2-Oxoglutarate + L-Tryptophan <-> L-Glutamate + Indolepyruvate | cytosol | 2.6.1.1, 2.6.1.57, 2.6.1.27 | NP_415448.1 or NP_418478.1 | -
L-Phenylalanine:2-oxoglutarate aminotransferase | 2-Oxoglutarate + L-Phenylalanine <-> L-Glutamate + Phenylpyruvate | cytosol | 2.6.1.1, 2.6.1.57, 2.6.1.27 | NP_415448.1 or NP_418478.1 | -
5-Hydroxy-L-tryptophan:2-oxoglutarate aminotransferase | 2-Oxoglutarate + 5-Hydroxy-L-tryptophan <-> L-Glutamate + 5-Hydroxyindolepyruvate | cytosol | 2.6.1.1, 2.6.1.57, 2.6.1.27 | NP_415448.1 or NP_418478.1 | -
Phenylacetaldehyde:NAD+ oxidoreductase | H2O + NAD + alpha-Tolualdehyde <-> H+ + NADH + PACT | cytosol | 1.2.1.39 | NP_414846.1 or NP_415816.1 or NP_415903.4 or NP_415933.1 or NP_415961.1 or NP_416042.2 or NP_417147.1 or NP_418045.4 | -

Genes: NP_415448.1, NP_418478.1, NP_414846.1, NP_415816.1, NP_415903.4, NP_415933.1, NP_415961.1, NP_416042.2, NP_417147.1, NP_418045.4